Model Exported from COBRA Toolbox (FLAGlab/MetaPeNTACore): superpathway of pentose and pentitol degradation
Organism: an organism or community that the file does not name
3 reactions and 6 genes.
The model file names no subsystems; reactions are grouped by the subsystem or pathway that their identifiers have in BiGG, VMH, KEGG or MetaCyc, so a group may be only a fragment of its pathway.

1. Glycolate:NAD+ oxidoreductase, EC 1.1.1.26
   NAD+ + glycolate ⇌ H+ + NADH + glyoxylate  (cytosol)
   Genes: G_PHVUL.005G002200 [PHVUL.005G002200] or G_PHVUL.007G019300 [PHVUL.007G019300]
   Rhea 18232; KEGG R00717

2. Xylitol:NADP+ oxidoreductase, EC 1.1.1.21
   NADP+ + xylitol ⇌ H+ + NADPH + D-xylopyranose  (cytosol)
   Genes: G_PHVUL.008G091300 [PHVUL.008G091300]
   Rhea 27448; KEGG R01431

3. D-xylose:NADP+ 1-oxidoreductase, EC 1.1.1.179
   NADP+ + D-xylopyranose ⇌ H+ + NADPH + D-xylono-1,5-lactone  (cytosol)
   Genes: G_PHVUL.004G087200 [PHVUL.004G087200] or G_PHVUL.004G134400 [PHVUL.004G134400] or G_PHVUL.004G087400 [PHVUL.004G087400]
   Rhea 22000; KEGG R01430

Genes: G_PHVUL.005G002200, G_PHVUL.007G019300, G_PHVUL.004G087200, G_PHVUL.004G134400, G_PHVUL.004G087400, G_PHVUL.008G091300